YL27 (AGStecher/OMM12-Resource): polyhydroxybutanoate biosynthesis
Organism: an organism or community that the file does not name
9 reactions and 1 gene.

- NADP + (R)-3-Hydroxyacyl-CoA <-> H+ + NADPH + 3-Oxoacyl-CoA in the cytosol. (3R)-3-Hydroxyacyl-CoA:NADP+ oxidoreductase (EC 1.1.1.36), encoded by QQR08847_1.
- NAD + M_3_Hydroxybutyryl_CoA <-> 2 H+ + NADH + Acetoacetyl-CoA in the cytosol. 3_Hydroxybutyryl_CoA_reductase (EC 1.1.1.36), encoded by QQR08847_1.
- H+ + NADPH + Acetoacetyl-CoA -> NADP + (R)-3-Hydroxybutanoyl-CoA in the cytosol. (R)-3-Hydroxybutanoyl-CoA:NADP+ oxidoreductase (EC 1.1.1.36), encoded by QQR08847_1.
- 2 H+ + NADPH + Acetoacetyl-CoA -> NADP + 3-Hydroxybutanoyl-CoA in the cytosol. (S)-3-Hydroxybutanoyl-CoA:NADP+ oxidoreductase (EC 1.1.1.36), encoded by QQR08847_1.
- H+ + NADPH + 3-Oxodecanoyl-CoA <-> NADP + (R)-Hydroxydecanoyl-CoA in the cytosol. (3R)-3-Hydroxyacyl-CoA:NADP+ oxidoreductase (EC 1.1.1.36), encoded by QQR08847_1.
- H+ + NADPH + 3-Oxododecanoyl-CoA <-> NADP + (R)-3-Hydroxydodecanoyl-CoA in the cytosol. (R)-Hydroxyacyl-CoA:NADP oxidoreductase (EC 1.1.1.36), encoded by QQR08847_1.
- H+ + NADPH + 3-Oxotetradecanoyl-CoA <-> NADP + (R)-3-hydroxytetradecanoyl-coa in the cytosol. (3R)-3-Hydroxyacyl-CoA:NADP+ oxidoreductase (EC 1.1.1.36), encoded by QQR08847_1.
- H+ + NADPH + 3-Oxohexanoyl-CoA <-> NADP + (R)-Hydroxyhexanoyl-CoA in the cytosol. (3R)-3-Hydroxyacyl-CoA:NADP+ oxidoreductase (EC 1.1.1.36), encoded by QQR08847_1.
- H+ + NADPH + 3-Oxooctanoyl-CoA <-> NADP + (R)-Hydroxyoctanoyl-CoA in the cytosol. (3R)-3-Hydroxyacyl-CoA:NADP+ oxidoreductase (EC 1.1.1.36), encoded by QQR08847_1.